Glyoxylate and dicarboxylate metabolism in Salmonella enterica subsp enterica serovar Agona str 27 O 98
Subsystem of AGORA2 Salmonella enterica subsp enterica serovar Agona str 27 O 98, a genome-scale metabolic model of Salmonella enterica subsp enterica serovar Agona str 27 O 98, version 2.01. It holds 13 reactions and 37 genes.

1. 2-Hydroxy-3-oxoadipate glyoxylate-lyase (carboxylating)
   2-Hydroxy-3-oxoadipate + Carbon dioxide ⇌ 2-Oxoglutarate + glyoxylate + proton  (cytosol)
   Genes: SA27_RS18440

2. glyoxalate carboligase, EC 4.1.1.47
   2 glyoxylate + proton → 2-Hydroxy-3-oxopropanoate + Carbon dioxide  (cytosol)
   Genes: WP_001096868.1 or SA27_RS13270

3. hydroxypyruvate isomerase, EC 5.3.1.22
   3-hydroxypyruvate ⇌ 2-Hydroxy-3-oxopropanoate  (cytosol)
   Genes: SA27_RS13265 or SA27_RS17730 or WP_000943594.1

4. tartronate semialdehyde reductase irreversible
   2-Hydroxy-3-oxopropanoate + proton + Nicotinamide adenine dinucleotide - reduced → D-glycerate + Nicotinamide adenine dinucleotide  (cytosol)
   Genes: (WP_000178106.1 or WP_000765815.1 or SA27_RS11115 or SA27_RS13260) or (SA27_RS13260 or SA27_RS11115 or WP_000765815.1 or WP_000178106.1)

5. Glycerate Kinase, EC 2.7.1.165, 2.7.1.31
   ATP + D-glycerate → D-Glycerate 2-phosphate + ADP + proton  (cytosol)
   Genes: SA27_RS25140 or SA27_RS08830

6. tartronate semialdehyde reductase, NADP, EC 1.1.1.60
   2-Hydroxy-3-oxopropanoate + proton + Nicotinamide adenine dinucleotide phosphate - reduced ⇌ D-glycerate + Nicotinamide adenine dinucleotide phosphate  (cytosol)
   Genes: (WP_000178106.1 or WP_000765815.1 or SA27_RS13260 or SA27_RS11115) or (SA27_RS11115 or SA27_RS13260 or WP_000765815.1 or WP_000178106.1)

7. Glyoxylate Oxidase
   glyoxylate + Water + Nicotinamide adenine dinucleotide → 2 proton + Nicotinamide adenine dinucleotide - reduced + oxalate(2-)  (cytosol)
   Genes: WP_000153505.1 or WP_000985847.1 or WP_001075642.1 or SA27_RS07430 or WP_001097674.1 or WP_000183988.1

8. Glyoxylate synthase, reversible, EC 2.3.3.9
   Coenzyme A + proton + L-malate ⇌ Acetyl-CoA + glyoxylate + Water  (cytosol)
   Genes: 1265645.3.1249_44.peg

9. formamidase, EC 3.5.1.49
   Formamide + Water → Formate + Ammonium  (cytosol)

10. Formate Dehydrogenase, EC 1.2.1.2
   Formate + Nicotinamide adenine dinucleotide → Carbon dioxide + Nicotinamide adenine dinucleotide - reduced  (cytosol)
   Genes: SA27_RS20275 or (SA27_RS20290 or SA27_RS20285) or SA27_RS20280 or (SA27_RS19180 or SA27_RS06035) or SA27_RS19170 or SA27_RS19175 or SA27_RS19185

11. lacaldehyde reductase (S-propane-1,2-diol forming), EC 1.1.1.77
   proton + (S)-lactaldehyde + Nicotinamide adenine dinucleotide - reduced ⇌ (S)-propane-1,2-diol + Nicotinamide adenine dinucleotide  (cytosol)
   Genes: (WP_000013562.1 or WP_000009261.1 or SA27_RS18045) or (WP_000013562.1 or WP_000009261.1 or SA27_RS18045)

12. Phosphoglycolate Phosphatase, EC 3.1.3.18
   2-phosphonatoglycolate(3-) + Water → glycolate + hydrogenphosphate  (cytosol)
   Genes: SA27_RS28145 or WP_000359652.1

13. L(+)-tartrate dehydratase, EC 4.2.1.32
   L-tartrate → Water + Oxaloacetate  (cytosol)
   Genes: SA27_RS12765 or (SA27_RS24720 or SA27_RS29540 or SA27_RS12760)